Unassigned in Escherichia coli TA007
Subsystem of AGORA2 Escherichia coli TA007, a genome-scale metabolic model of Escherichia coli TA007, version 2.01. It holds 5 reactions and 3 genes.

1. Propanoate:CoA ligase (AMP-forming) irreversible (r0318i)
   ATP + proton + Propionate => Propinol adenylate + Diphosphate  (cytosol)
   Genes: ERHG_RS04525

2. Propinol Adenylate:Coa Ligase (AMP-Forming) Ec:6.2.1.17 Ec:6.2.1.1 (r0220)
   Propinol adenylate + Coenzyme A <=> AMP + proton + Propanoyl-CoA  (cytosol)
   Genes: ERHG_RS04525
   MetaNetX MNXR5630

3. ATP:(R)-Glycerate 3-Phosphotransferase Ec:2.7.1.31 (r0339)
   ATP + D-glycerate => 3-Phospho-D-glycerate + ADP + proton  (cytosol)
   Genes: ERHG_RS15160
   MetaNetX MNXR2756

4. Isocitrate:NADP+ Oxidoreductase (Decarboxylating) Ec:1.1.1.42 (r0422)
   Isocitrate + Nicotinamide adenine dinucleotide phosphate <=> oxalatosuccinate(3-) + proton + Nicotinamide adenine dinucleotide phosphate - reduced  (cytosol)
   Genes: ERHG_RS20525
   KEGG R01899; MetaNetX MNXR105340

5. Oxalosuccinate:NADP+ Oxidoreductase (Decarboxylating) Ec:1.1.1.42 (r0082)
   oxalatosuccinate(3-) + proton => 2-Oxoglutarate + Carbon dioxide  (cytosol)
   Genes: ERHG_RS20525
   KEGG R00268; MetaNetX MNXR105305